One subsystem of Path2Models BMID000000140694, a genome-scale metabolic model of Gemmatimonas aurantiaca (strain T-27 / DSM 14586 / JCM 11422 / NBRC 100505): 4 reactions and 14 genes.
The model assigns no subsystems; reactions are grouped by the KEGG pathway of their KEGG reaction, so a group may be only a fragment of its pathway. Arrows are two-way because the pipeline did not curate directions.

1. Homogentisate:oxygen 1,2-oxidoreductase (decyclizing), EC 1.13.11.5
   H(+) + 4-maleylacetoacetate ⇌ homogentisate + dioxygen  (intracellular)
   Genes: GAU_2122 or MetaCyc_GI3W_2169_MONOMER
   KEGG R02519

2. 4-fumarylacetoacetate fumarylhydrolase, EC 3.7.1.2
   H2O + 4-fumarylacetoacetate(2-) ⇌ H(+) + acetoacetate + fumarate(2-)  (intracellular)
   Genes: GAU_0438 or MetaCyc_GI3W_1271_MONOMER or MetaCyc_GI3W_440_MONOMER
   KEGG R01364

3. 2-phenylacetamide amidohydrolase, EC 3.5.1.4
   H(+) + H2O + 2-phenylacetamide ⇌ H(+) + NH4(+) + phenylacetate  (intracellular)
   Genes: GAU_0235 or GAU_1039
   KEGG R02540

4. R05551, EC 3.5.1.4, 3.5.1.49
   H2O + acrylamide ⇌ acrylate + NH4(+)  (intracellular)
   Genes: GAU_0235 or GAU_1039 or MetaCyc_GI3W_92_MONOMER or MetaCyc_GI3W_104_MONOMER or MetaCyc_GI3W_236_MONOMER or MetaCyc_GI3W_1051_MONOMER or MetaCyc_GI3W_1366_MONOMER or MetaCyc_GI3W_1866_MONOMER or MetaCyc_GI3W_2605_MONOMER
   KEGG R05551

Genes: GAU_2122, MetaCyc_GI3W_2169_MONOMER, GAU_0438, MetaCyc_GI3W_1271_MONOMER, MetaCyc_GI3W_440_MONOMER, GAU_0235, GAU_1039, MetaCyc_GI3W_92_MONOMER, MetaCyc_GI3W_104_MONOMER, MetaCyc_GI3W_236_MONOMER, MetaCyc_GI3W_1051_MONOMER, MetaCyc_GI3W_1366_MONOMER, MetaCyc_GI3W_1866_MONOMER, MetaCyc_GI3W_2605_MONOMER

Subsystem: Styrene degradation